Lysine degradation in Shewanella baltica (strain OS155 / ATCC BAA-1091)
Subsystem of Path2Models BMID000000141634, a genome-scale metabolic model of Shewanella baltica (strain OS155 / ATCC BAA-1091). It holds 9 reactions and 12 genes.
The model assigns no subsystems; reactions are grouped by the KEGG pathway of their KEGG reaction, so a group may be only a fragment of its pathway. Arrows are two-way because the pipeline did not curate directions.

- H2O + crotonoyl-CoA(4-) ⇌ (S)-3-hydroxybutanoyl-CoA(4-) in the intracellular. (S)-3-Hydroxybutanoyl-CoA hydro-lyase (EC 4.2.1.-, 4.2.1.116, 4.2.1.17, 4.2.1.55), encoded by Sbal_0021 or Sbal_2760 or MetaCyc_GCTA_1525_MONOMER or MetaCyc_GCTA_2916_MONOMER or MetaCyc_GCTA_3694_MONOMER. KEGG R03026.
- H(+) + NADH(2-) + acetoacetyl-CoA(4-) ⇌ (S)-3-hydroxybutanoyl-CoA(4-) + NAD(+) in the intracellular. (S)-3-Hydroxybutanoyl-CoA:NAD+ oxidoreductase (EC 1.1.1.157, 1.1.1.211, 1.1.1.35), encoded by Sbal_0021 or Sbal_2760. KEGG R01975.
- H2O + NAD(+) + 4-trimethylammoniobutanal ⇌ 2 H(+) + NADH(2-) + 4-(trimethylammonio)butanoate in the intracellular. 4-Trimethylammoniobutanal:NAD+ 1-oxidoreductase (EC 1.2.1.3, 1.2.1.47), encoded by Sbal_0248. KEGG R03283.
- H(+) + NADH(2-) + crotonoyl-CoA(4-) ⇌ butanoyl-CoA + NAD(+) in the intracellular. Butanoyl-CoA:(acceptor) 2,3-oxidoreductase (EC 1.3.1.44, 1.3.8.1, 1.3.99.2), encoded by Sbal_2306. KEGG R01171.
- CoA + acetoacetyl-CoA(4-) ⇌ 2 acetyl-CoA(4-) in the intracellular. Acetyl-CoA:acetyl-CoA C-acetyltransferase (EC 2.3.1.16, 2.3.1.9), encoded by Sbal_1495. KEGG R00238.
- CoA + N(6)-acetyl-N(6)-hydroxy-L-lysine zwitterion ⇌ acetyl-CoA(4-) + N(6)-hydroxy-L-lysine zwitterion in the intracellular. Acetyl-CoA:N6-hydroxy-L-lysine 6-acetyltransferase (EC 2.3.1.102), no gene assigned. KEGG R03168.
- H2O + N(6)-hydroxy-L-lysine zwitterion + NADP(+) ⇌ dioxygen + NADPH + L-lysinium(1+) in the intracellular. L-lysine,NADPH:oxygen oxidoreductase (6-hydroxylating) (EC 1.14.13.59), encoded by Sbal_2708 or MetaCyc_GCTA_2779_MONOMER. KEGG R00448.
- 2 H(+) + 2-oxoadipate(2-) + Enzyme N6-(lipoyl)lysine ⇌ CO(2) + [Dihydrolipoyllysine-residue succinyltransferase] S-glutaryldihydrolipoyllysine in the intracellular. 2-Oxoadipate:lipoamde 2-oxidoreductase(decarboxylating and acceptor-succinylating) (EC 1.2.4.2), encoded by Sbal_2515. KEGG R01940.
- dihydrolipoylprotein + glutaryl-CoA(5-) ⇌ CoA + [Dihydrolipoyllysine-residue succinyltransferase] S-glutaryldihydrolipoyllysine in the intracellular. Glutaryl-CoA:dihydrolipoamide S-succinyltransferase (EC 2.3.1.61), encoded by Sbal_2514. KEGG R02571.